AGORA2 Bacillus mycoides AH603: Beta-alanine metabolism
Organism: Bacillus mycoides AH603
9 reactions and 22 genes.

- 3-hydroxypropanoyl-CoA(4-) + H2O -> 3-hydroxypropionate + CoA + H+ in the cytosol. 3-Hydroxyisobutyryl-Coenzyme A Hydrolase (EC 3.1.2.4), encoded by WP_002065275.1 or BCERE0026_RS10620. MetaNetX MNXR160.
- 4-Aminobutanal + H2O + NAD+ -> 4-Aminobutanoate + 2 H+ + NADH in the cytosol. Aminobutyraldehyde Dehydrogenase (EC 1.2.1.-, 1.2.1.19, 1.2.1.3), encoded by (WP_002065227.1 or WP_002064341.1 or BCERE0026_RS05840 or BCERE0026_RS15825) or (WP_002066806.1 or WP_033706770.1 or BCERE0026_RS17710 or BCERE0026_RS10995). Rhea 19108; KEGG R02549; MetaNetX MNXR95191.
- 4-Aminobutanal + H2O + NADP+ <-> 4-Aminobutanoate + 2 H+ + NADPH in the cytosol. 4-Aminobutyraldehyde:nad[c]+ oxidoreductase (EC 1.2.1.3), encoded by WP_002065227.1 or BCERE0026_RS15825 or BCERE0026_RS05840 or WP_002064341.1. MetaNetX MNXR14923.
- L-aspartate + H+ -> beta-alanine + CO2 in the cytosol. Aspartate 1-Decarboxylase (EC 4.1.1.11, 4.1.1.15), encoded by 526990.3.3463.peg. Rhea 19500; KEGG R00489; MetaNetX MNXR96077.
- beta-alanine + Pyruvate <-> L-alanine + 3-oxopropanoate in the cytosol. B-alanine-pyruvate aminotransferase (EC 2.6.1.18), encoded by WP_002129974.1 or WP_033706732.1. MetaNetX MNXR738.
- beta-Alanopine + H2O + NAD+ <-> beta-alanine + H+ + NADH + Pyruvate in the cytosol. N-(D-1-carboxyethyl)-beta-alanine:NAD+ oxidoreductase(beta-alanine-forming), encoded by BCERE0026_RS02945 or WP_002065185.1 or BCERE0026_RS10155.
- H2O + N-Acetyl-beta-alanine <-> Acetate + beta-alanine in the cytosol. N-Acetyl-beta-alanine amidohydrolase, encoded by WP_002165119.1 or BCERE0026_RS18895.
- beta-Alanyl-CoA <-> H+ + Ammonium + acryloyl-CoA(4-) in the cytosol. beta-Alanyl-CoA cmmonia-lyase, encoded by WP_033707221.1 or WP_002066473.1 or BCERE0026_RS21730 or BCERE0026_RS15850.
- beta-Aminopropion aldehyde + H2O + NAD+ -> beta-alanine + 2 H+ + NADH in the cytosol. Beta-Aminopropion Aldehyde:NAD+ Oxidoreductase, encoded by WP_002065227.1 or BCERE0026_RS15825 or BCERE0026_RS05840 or WP_002064341.1. MetaNetX MNXR95891.